Pathway: 2-Oxocarboxylic acid metabolism - Zoogloeaceae bacteirum Par-f-2
KEGG pathway zpa01210
Organism: Zoogloeaceae bacteirum Par-f-2 (Prokaryotes > Bacteria > Betaproteobacteria > unclassified Zoogloeaceae)
Projected from a reference pathway through KEGG orthologs, so not all of it need apply to this organism.
Class: Pathway map

[Valine/isoleucine biosynthesis, pyruvate => valine / 2-oxobutanoate => isoleucine (module M00019, complete in this genome)]
Step 1: Pyruvate => (S)-2-Acetolactate. (S)-2-Acetolactate + CO2 <=> 2 Pyruvate (R00226, EC 2.2.1.6). Catalysed by acetolactate synthase I/II/III large subunit: C3497_04025, C3497_05695; acetolactate synthase I/III small subunit: C3497_04030, C3497_05690.
Step 2: (S)-2-Acetolactate <=> 3-Hydroxy-3-methyl-2-oxobutanoic acid (R05071, EC 1.1.1.86). Catalysed by ketol-acid reductoisomerase: C3497_05685.
Step 3: 3-Hydroxy-3-methyl-2-oxobutanoic acid => (R)-2,3-Dihydroxy-3-methylbutanoate. (R)-2,3-Dihydroxy-3-methylbutanoate + NADP+ <=> 3-Hydroxy-3-methyl-2-oxobutanoic acid + NADPH + H+ (R04440, EC 1.1.1.86). Catalysed by ketol-acid reductoisomerase: C3497_05685.
- Alternative to steps 2-3: (S)-2-Acetolactate => (R)-2,3-Dihydroxy-3-methylbutanoate. (R)-2,3-Dihydroxy-3-methylbutanoate + NADP+ <=> (S)-2-Acetolactate + NADPH + H+ (R04439, EC 1.1.1.86). Catalysed by ketol-acid reductoisomerase: C3497_05685.
Step 4: (R)-2,3-Dihydroxy-3-methylbutanoate => 3-Methyl-2-oxobutanoic acid. (R)-2,3-Dihydroxy-3-methylbutanoate <=> 3-Methyl-2-oxobutanoic acid + H2O (R04441, EC 4.2.1.9). Catalysed by dihydroxy-acid dehydratase: C3497_00500.
Step 5: 3-Methyl-2-oxobutanoic acid <=> L-Valine. L-Valine + 2-Oxoglutarate <=> 3-Methyl-2-oxobutanoic acid + L-Glutamate (R01214, EC 2.6.1.42). Catalysed by branched-chain amino acid aminotransferase: C3497_03190.
Step 6: New starting compound: 2-Oxobutanoate => (S)-2-Aceto-2-hydroxybutanoate. Pyruvate + 2-Oxobutanoate <=> (S)-2-Aceto-2-hydroxybutanoate + CO2 (R08648, EC 2.2.1.6). Catalysed by acetolactate synthase I/II/III large subunit: C3497_04025, C3497_05695; acetolactate synthase I/III small subunit: C3497_04030, C3497_05690.
Step 7: (S)-2-Aceto-2-hydroxybutanoate <=> (R)-3-Hydroxy-3-methyl-2-oxopentanoate (R05069, EC 1.1.1.86). Catalysed by ketol-acid reductoisomerase: C3497_05685.
Step 8: (R)-3-Hydroxy-3-methyl-2-oxopentanoate => (R)-2,3-Dihydroxy-3-methylpentanoate. (R)-2,3-Dihydroxy-3-methylpentanoate + NADP+ <=> (R)-3-Hydroxy-3-methyl-2-oxopentanoate + NADPH + H+ (R05068, EC 1.1.1.86). Catalysed by ketol-acid reductoisomerase: C3497_05685.
Step 9: (R)-2,3-Dihydroxy-3-methylpentanoate => (S)-3-Methyl-2-oxopentanoic acid. (R)-2,3-Dihydroxy-3-methylpentanoate <=> (S)-3-Methyl-2-oxopentanoic acid + H2O (R05070, EC 4.2.1.9). Catalysed by dihydroxy-acid dehydratase: C3497_00500.
Step 10: (S)-3-Methyl-2-oxopentanoic acid <=> L-Isoleucine. L-Isoleucine + 2-Oxoglutarate <=> (S)-3-Methyl-2-oxopentanoic acid + L-Glutamate (R02199, EC 2.6.1.42). Catalysed by branched-chain amino acid aminotransferase: C3497_03190.

[Citrate cycle, first carbon oxidation, oxaloacetate => 2-oxoglutarate (module M00010, complete in this genome)]
Step 1: Oxaloacetate + Acetyl-CoA => Citrate. Citrate + CoA <=> Acetyl-CoA + H2O + Oxaloacetate (R00351, EC 2.3.3.1). Catalysed by citrate synthase: gltA (C3497_07065).
Step 2: Citrate => Isocitrate. Citrate <=> cis-Aconitate + H2O (R01325, EC 4.2.1.3). Catalysed by aconitate hydratase: acnA (C3497_06910); aconitate hydratase 2 / 2-methylisocitrate dehydratase: C3497_06905. Then: Isocitrate <=> cis-Aconitate + H2O (R01900, EC 4.2.1.3). Catalysed by aconitate hydratase: acnA; aconitate hydratase 2 / 2-methylisocitrate dehydratase: C3497_06905. Alternatively: Citrate <=> Isocitrate (R01324, EC 4.2.1.3). Catalysed by aconitate hydratase: acnA; aconitate hydratase 2 / 2-methylisocitrate dehydratase: C3497_06905.
Step 3: Isocitrate => 2-Oxoglutarate. Isocitrate + NADP+ <=> Oxalosuccinate + NADPH + H+ (R01899, EC 1.1.1.42). Catalysed by isocitrate dehydrogenase: C3497_03365. Then: Oxalosuccinate <=> 2-Oxoglutarate + CO2 (R00268, EC 1.1.1.42). Catalysed by isocitrate dehydrogenase: C3497_03365. Alternatively: Isocitrate + NADP+ <=> 2-Oxoglutarate + CO2 + NADPH + H+ (R00267, EC 1.1.1.42). Catalysed by isocitrate dehydrogenase: C3497_03365.

[Ornithine biosynthesis, glutamate => ornithine (module M00028, complete in this genome)]
Step 1: L-Glutamate => N-Acetyl-L-glutamate. Acetyl-CoA + L-Glutamate <=> CoA + N-Acetyl-L-glutamate (R00259, EC 2.3.1.1). Catalysed by glutamate N-acetyltransferase / amino-acid N-acetyltransferase: argJ (C3497_12080); amino-acid N-acetyltransferase: C3497_03495.
Step 2: N-Acetyl-L-glutamate => N-Acetyl-L-glutamate 5-phosphate. ATP + N-Acetyl-L-glutamate <=> ADP + N-Acetyl-L-glutamate 5-phosphate (R02649, EC 2.7.2.8). Catalysed by acetylglutamate kinase: argB (C3497_10330).
Step 3: N-Acetyl-L-glutamate 5-phosphate => N-Acetyl-L-glutamate 5-semialdehyde. N-Acetyl-L-glutamate 5-semialdehyde + Orthophosphate + NADP+ <=> N-Acetyl-L-glutamate 5-phosphate + NADPH + H+ (R03443, EC 1.2.1.38). Catalysed by N-acetyl-gamma-glutamyl-phosphate reductase: C3497_03775.
Step 4: N-Acetyl-L-glutamate 5-semialdehyde => N-Acetylornithine. N-Acetylornithine + 2-Oxoglutarate <=> N-Acetyl-L-glutamate 5-semialdehyde + L-Glutamate (R02283, EC 2.6.1.11). Catalysed by acetylornithine/N-succinyldiaminopimelate aminotransferase: C3497_06005.
Step 5: N-Acetylornithine => L-Ornithine. N-Acetylornithine + L-Glutamate <=> L-Ornithine + N-Acetyl-L-glutamate (R02282, EC 2.3.1.35). Catalysed by glutamate N-acetyltransferase / amino-acid N-acetyltransferase: argJ.

[Leucine biosynthesis, 2-oxoisovalerate => 2-oxoisocaproate (module M00432, complete in this genome)]
Step 1: 3-Methyl-2-oxobutanoic acid + Acetyl-CoA => alpha-Isopropylmalate. alpha-Isopropylmalate + CoA <=> Acetyl-CoA + 3-Methyl-2-oxobutanoic acid + H2O (R01213, EC 2.3.3.13). Catalysed by 2-isopropylmalate synthase: C3497_05675, leuA (C3497_13345).
Step 2: alpha-Isopropylmalate => (2R,3S)-3-Isopropylmalate. alpha-Isopropylmalate <=> 2-Isopropylmaleate + H2O (R03968, EC 4.2.1.33). Catalysed by 3-isopropylmalate/(R)-2-methylmalate dehydratase large subunit: leuC (C3497_04050); 3-isopropylmalate/(R)-2-methylmalate dehydratase small subunit: leuD (C3497_04055). Then: (2R,3S)-3-Isopropylmalate <=> 2-Isopropylmaleate + H2O (R04001, EC 4.2.1.33). Catalysed by 3-isopropylmalate/(R)-2-methylmalate dehydratase large subunit: leuC; 3-isopropylmalate/(R)-2-methylmalate dehydratase small subunit: leuD.
Step 3: (2R,3S)-3-Isopropylmalate => 4-Methyl-2-oxopentanoate. (2R,3S)-3-Isopropylmalate + NAD+ <=> (2S)-2-Isopropyl-3-oxosuccinate + NADH + H+ (R04426, EC 1.1.1.85). Catalysed by 3-isopropylmalate dehydrogenase: leuB (C3497_04060). Then: 4-Methyl-2-oxopentanoate + CO2 <=> (2S)-2-Isopropyl-3-oxosuccinate (R01652). Non-enzymatic.

[Isoleucine biosynthesis, pyruvate => 2-oxobutanoate (module M00535, partly present)]
Step 1: Pyruvate => (R)-2-Methylmalate. Reaction R07399. No gene is listed for this step.
Step 2: (R)-2-Methylmalate => 2-Methylmaleate. (R)-2-Methylmalate <=> 2-Methylmaleate + H2O (R03896, EC 4.2.1.35). Catalysed by 3-isopropylmalate/(R)-2-methylmalate dehydratase large subunit: leuC; 3-isopropylmalate/(R)-2-methylmalate dehydratase small subunit: leuD.
Step 3: 2-Methylmaleate => D-erythro-3-Methylmalate. 2-Methylmaleate + H2O <=> D-erythro-3-Methylmalate (R03898, EC 4.2.1.35). Catalysed by 3-isopropylmalate/(R)-2-methylmalate dehydratase large subunit: leuC; 3-isopropylmalate/(R)-2-methylmalate dehydratase small subunit: leuD.
Step 4: D-erythro-3-Methylmalate => 2-Oxobutanoate. 2-Oxobutanoate + CO2 + NADH + H+ <=> D-erythro-3-Methylmalate + NAD+ (R00994, EC 1.1.1.85). Catalysed by 3-isopropylmalate dehydrogenase: leuB.

[Further reactions]
- L-Aspartate => 4-Phospho-L-aspartate. ATP + L-Aspartate <=> ADP + 4-Phospho-L-aspartate (R00480, EC 2.7.2.4). Catalysed by aspartate kinase: C3497_08605.
- 4-Phospho-L-aspartate => L-Aspartate 4-semialdehyde. L-Aspartate 4-semialdehyde + Orthophosphate + NADP+ <=> 4-Phospho-L-aspartate + NADPH + H+ (R02291, EC 1.2.1.11). Catalysed by aspartate-semialdehyde dehydrogenase: asd (C3497_04065).
- 2-Oxoglutarate <=> L-Glutamate. L-Alanine + 2-Oxoglutarate <=> Pyruvate + L-Glutamate (R00258, EC 2.6.1.2). Catalysed by alanine-synthesizing transaminase: C3497_04940.
- 2-Oxoglutarate => Succinyl-CoA. 2-Oxoglutarate + CoA + NAD+ <=> Succinyl-CoA + CO2 + NADH + H+ (R08549, EC 1.2.1.105). Catalysed by 2-oxoglutarate dehydrogenase E1 component: sucA (C3497_07060); dihydrolipoyl dehydrogenase: lpdA (C3497_07050), lpdA (C3497_11680); 2-oxoglutarate dehydrogenase E2 component (dihydrolipoamide succinyltransferase): C3497_07055.
- 2-Oxoadipate => Glutaryl-CoA. 2-Oxoadipate + CoA + NAD+ <=> Glutaryl-CoA + CO2 + NADH + H+ (R01933, EC 1.2.1.-). Catalysed by dihydrolipoyl dehydrogenase: lpdA; 2-oxoglutarate dehydrogenase E2 component (dihydrolipoamide succinyltransferase): C3497_07055.
- Pyruvate => Acetyl-CoA. Pyruvate + CoA + NAD+ <=> Acetyl-CoA + CO2 + NADH + H+ (R00209, EC 1.2.1.104). Catalysed by pyruvate dehydrogenase E1 component: aceE (C3497_11670); dihydrolipoyl dehydrogenase: lpdA; pyruvate dehydrogenase E2 component (dihydrolipoyllysine-residue acetyltransferase): aceF (C3497_11675).
- 3-Methyl-2-oxobutanoic acid => 2-Methylpropanoyl-CoA. 3-Methyl-2-oxobutanoic acid + CoA + NAD+ <=> 2-Methylpropanoyl-CoA + CO2 + NADH + H+ (R01210, EC 1.2.1.25). Catalysed by dihydrolipoyl dehydrogenase: lpdA.
- 2-Oxobutanoate <=> (S)-2-Aminobutanoate. (S)-2-Aminobutanoate + 2-Oxoglutarate <=> 2-Oxobutanoate + L-Glutamate (R10991, EC 2.6.1.42). Catalysed by branched-chain amino acid aminotransferase: C3497_03190.
- (S)-3-Methyl-2-oxopentanoic acid => (S)-2-Methylbutanoyl-CoA. (S)-3-Methyl-2-oxopentanoic acid + CoA + NAD+ <=> (S)-2-Methylbutanoyl-CoA + CO2 + NADH + H+ (R03171, EC 1.2.1.25). Catalysed by dihydrolipoyl dehydrogenase: lpdA.
- alpha-Isopropylmalate => (2R,3S)-3-Isopropylmalate. (2R,3S)-3-Isopropylmalate <=> alpha-Isopropylmalate (R10170, EC 4.2.1.33). Catalysed by 3-isopropylmalate/(R)-2-methylmalate dehydratase large subunit: leuC; 3-isopropylmalate/(R)-2-methylmalate dehydratase small subunit: leuD.
- (2R,3S)-3-Isopropylmalate => 4-Methyl-2-oxopentanoate. (2R,3S)-3-Isopropylmalate + NAD+ <=> 4-Methyl-2-oxopentanoate + CO2 + NADH + H+ (R10052, EC 1.1.1.85). Catalysed by 3-isopropylmalate dehydrogenase: leuB.
- 4-Methyl-2-oxopentanoate <=> L-Leucine. L-Leucine + 2-Oxoglutarate <=> 4-Methyl-2-oxopentanoate + L-Glutamate (R01090, EC 2.6.1.42). Catalysed by branched-chain amino acid aminotransferase: C3497_03190.
- 4-Methyl-2-oxopentanoate => 3-Methylbutanoyl-CoA. 4-Methyl-2-oxopentanoate + CoA + NAD+ <=> 3-Methylbutanoyl-CoA + CO2 + NADH + H+ (R01651, EC 1.2.1.25). Catalysed by dihydrolipoyl dehydrogenase: lpdA.
- 2-(2'-Methylthio)ethylmalic acid <=> 3-(2'-Methylthio)ethylmalic acid (R08620, EC 4.2.1.170). Catalysed by 3-isopropylmalate/(R)-2-methylmalate dehydratase large subunit: leuC.
- Links 2-Oxo-5-methylthiopentanoic acid and Homomethionine. 2-Oxo-5-methylthiopentanoic acid + L-Amino acid <=> Homomethionine + 2-Oxo acid (R08622, EC 2.6.1.-). Catalysed by branched-chain amino acid aminotransferase: C3497_03190.
- 2-(3'-Methylthio)propylmalic acid <=> 3-(3'-Methylthio)propylmalic acid (R08624, EC 4.2.1.170). Catalysed by 3-isopropylmalate/(R)-2-methylmalate dehydratase large subunit: leuC.
- Links 2-Oxo-6-methylthiohexanoic acid and Dihomomethionine. 2-Oxo-6-methylthiohexanoic acid + L-Amino acid <=> Dihomomethionine + 2-Oxo acid (R08626, EC 2.6.1.-). Catalysed by branched-chain amino acid aminotransferase: C3497_03190.
- 2-(4'-Methylthio)butylmalic acid <=> 3-(4'-Methylthio)butylmalic acid (R08628, EC 4.2.1.170). Catalysed by 3-isopropylmalate/(R)-2-methylmalate dehydratase large subunit: leuC.
- 2-(5'-Methylthio)pentylmalic acid <=> 3-(5'-Methylthio)pentylmalic acid (R08634, EC 4.2.1.170). Catalysed by 3-isopropylmalate/(R)-2-methylmalate dehydratase large subunit: leuC.
- 2-(6'-Methylthio)hexylmalic acid <=> 3-(6'-Methylthio)hexylmalic acid (R08641, EC 4.2.1.170). Catalysed by 3-isopropylmalate/(R)-2-methylmalate dehydratase large subunit: leuC.
- 2-(7'-Methylthio)heptylmalic acid <=> 3-(7'-Methylthio)heptylmalic acid (R08645, EC 4.2.1.170). Catalysed by 3-isopropylmalate/(R)-2-methylmalate dehydratase large subunit: leuC.

[Modules complete in this genome]
- Valine/isoleucine biosynthesis, pyruvate => valine / 2-oxobutanoate => isoleucine (M00019)
- Ornithine biosynthesis, glutamate => ornithine (M00028)
- Citrate cycle, first carbon oxidation, oxaloacetate => 2-oxoglutarate (M00010)
- Citrate cycle, second carbon oxidation, 2-oxoglutarate => oxaloacetate (M00011)
- Leucine biosynthesis, 2-oxoisovalerate => 2-oxoisocaproate (M00432)
- Pyruvate oxidation, pyruvate => acetyl-CoA (M00307)
